One subsystem of blankName (saracardoso/Metabolic_Models), a genome-scale metabolic model of Homo sapiens: 27 reactions and 21 genes.

1. MAR01440, EC 1.1.1.34
   2 H+ + HMG-CoA + 2 NADPH => (R)-mevalonate + CoA + 2 NADP+  (cytosol)
   Genes: HMGCR
   Evidence: PMID 10698924, 11108725, 12454262, 3745272, 3883347
   KEGG R02082; MetaNetX MNXR100659, MNXR107304

2. MAR01445, EC 2.7.1.36
   (R)-mevalonate + ATP => (R)-5-phosphomevalonate + ADP + H+  (cytosol)
   Genes: MVK
   Evidence: PMID 1377680, 14730012, 11108725, 11111075, 12121718, 14730012, 17180682, 7904598
   Rhea 17066, 17065; KEGG R02245; MetaNetX MNXR101495, MNXR124220

3. MAR01448, EC 2.7.4.2
   (R)-5-diphosphomevalonate + ADP <=> (R)-5-phosphomevalonate + ATP  (cytosol)
   Genes: PMVK
   Evidence: PMID 16519518, 14729858, 10191291, 11108725, 12121718, 14729858, 17180682, 8663599
   Rhea 16344, 16341; KEGG R03245; MetaNetX MNXR103043, MNXR124726

4. MAR01454, EC 5.3.3.2
   isopentenyl-pPP => dimethylallyl-PP  (cytosol)
   Genes: IDI1 or IDI2
   Evidence: PMID 8806705, 11108725, 12121718, 17180682, 8806705
   KEGG R01123; MetaNetX MNXR100796

5. MAR01465, EC 2.5.1.21
   PPi + presqualene-PP <=> 2 farnesyl-PP  (cytosol)
   Genes: FDFT1
   Evidence: PMID 10896663, 11108725, 1527001, 17180682, 7864626, 8509416
   KEGG R00702; MetaNetX MNXR103264

6. MAR01467, EC 2.5.1.21
   H+ + NADPH + presqualene-PP => NADP+ + PPi + squalene  (cytosol)
   Genes: FDFT1
   Evidence: PMID 10896663, 10449533, 1527001, 7864626, 8509416
   KEGG R02872; MetaNetX MNXR104539

7. MAR01470, EC 1.14.13.132
   H+ + NADPH + O2 + squalene => H2O + NADP+ + squalene 2,3-oxide  (cytosol)
   Genes: SQLE
   Evidence: PMID 10666321, 10484604, 10666321, 11108725, 7946524, 8993542
   KEGG R02874; MetaNetX MNXR104447

8. MAR01473, EC 5.4.99.7
   squalene 2,3-oxide => lanosterol  (cytosol)
   Genes: LSS
   Evidence: PMID 8593458, 5918048, 10484604, 11108725, 7639730, 7946524, 8993542
   KEGG R03199; MetaNetX MNXR101117, MNXR124219

9. MAR01477, EC 1.14.13.70
   H+ + lanosterol + NADPH + O2 => 4,4-dimethyl-14alpha-hydroxymethyl-5alpha-cholesta-8,24-dien-3beta-ol + H2O + NADP+  (cytosol)
   Genes: CYP51A1 Closed in the default model.

10. MAR01478, EC 1.14.13.70
   4,4-dimethyl-14alpha-hydroxymethyl-5alpha-cholesta-8,24-dien-3beta-ol + H+ + NADPH + O2 => 4,4-dimethyl-14alpha-formyl-5alpha-cholesta-8,24-dien-3beta-ol + 2 H2O + NADP+  (cytosol)
   Genes: CYP51A1 Closed in the default model.

11. MAR01479, EC 1.14.13.70
   4,4-dimethyl-14alpha-formyl-5alpha-cholesta-8,24-dien-3beta-ol + NADPH + O2 => 4,4-dimethyl-5alpha-cholesta-8,14,24-trien-3beta-ol + formate + H2O + NADP+  (cytosol)
   Genes: CYP51A1
   Evidence: PMID 11111101
   KEGG R05640 Closed in the default model.

12. MAR01484, EC 1.3.1.70
   4,4-dimethyl-5alpha-cholesta-8,14,24-trien-3beta-ol + H+ + NADPH => 14-demethyllanosterol + NADP+  (cytosol)
   Genes: LBR or TM7SF2
   Evidence: PMID 16784888, 11969204, 7946524
   KEGG R05639; MetaNetX MNXR109728, MNXR124241

13. MAR01490, EC 1.14.13.72
   14-demethyllanosterol + H+ + NADPH + O2 => 4alpha-hydroxymethyl-4beta-methyl-5alpha-cholesta-8,24-dien-3beta-ol + H2O + NADP+  (cytosol)
   Genes: MSMO1 or FAXDC2
   KEGG R07509

14. MAR01493, EC 1.14.13.72
   4alpha-hydroxymethyl-4beta-methyl-5alpha-cholesta-8,24-dien-3beta-ol + H+ + NADPH + O2 => 4alpha-formyl-4beta-methyl-5alpha-cholesta-8,24-dien-3beta-ol + 2 H2O + NADP+  (cytosol)
   Genes: MSMO1 or FAXDC2

15. MAR01494, EC 1.14.13.72
   4alpha-formyl-4beta-methyl-5alpha-cholesta-8,24-dien-3beta-ol + H+ + NADPH + O2 => 4alpha-carboxy-4beta-methyl-5alpha-cholesta-8,24-dien-3beta-ol + H2O + NADP+  (cytosol)
   Genes: MSMO1 or FAXDC2

16. MAR01495, EC 1.1.1.170
   4alpha-carboxy-4beta-methyl-5alpha-cholesta-8,24-dien-3beta-ol + NADP+ => 3-keto-4-methylzymosterol + CO2 + H+ + NADPH  (cytosol)
   Genes: NSDHL or MAGEA2B or MAGEA2
   Evidence: PMID 10369263, 11969204, 12837764, 14506130, 7946524
   KEGG R07494; MetaNetX MNXR111122

17. MAR01500, EC 1.1.1.270
   3-keto-4-methylzymosterol + 3 H+ + NADP+ <=> 4alpha-methylzymosterol + NADPH  (cytosol)
   Genes: HSD17B7
   Evidence: PMID 11969204, 10544267, 12732193, 12829805
   KEGG R07495; MetaNetX MNXR111123, MNXR124772

18. MAR01502, EC 1.14.13.72
   4alpha-methylzymosterol + H+ + NADPH + O2 => 4alpha-hydroxymethyl-5alpha-cholesta-8,24-dien-3beta-ol + H2O + NADP+  (cytosol)
   Genes: MSMO1 or FAXDC2

19. MAR01503, EC 1.14.13.72
   4alpha-hydroxymethyl-5alpha-cholesta-8,24-dien-3beta-ol + H+ + NADPH + O2 => 4alpha-formyl-5alpha-cholesta-8,24-dien-3beta-ol + 2 H2O + NADP+  (cytosol)
   Genes: MSMO1 or FAXDC2

20. MAR01504, EC 1.14.13.72
   4alpha-formyl-5alpha-cholesta-8,24-dien-3beta-ol + H+ + NADPH + O2 => 4alpha-carboxy-5alpha-cholesta-8,24-dien-3beta-ol + H2O + NADP+  (cytosol)
   Genes: MSMO1 or FAXDC2

21. MAR01505, EC 1.1.1.170
   4alpha-carboxy-5alpha-cholesta-8,24-dien-3beta-ol + NADP+ => 5alpha-cholesta-8,24-dien-3-one + CO2 + H+ + NADPH  (cytosol)
   Genes: NSDHL
   Evidence: PMID 14506130
   MetaNetX MNXR124242

22. MAR01509, EC 1.1.1.270
   5alpha-cholesta-8,24-dien-3-one + H+ + NADPH => NADP+ + zymosterol  (cytosol)
   Genes: HSD17B7
   Evidence: PMID 11969204
   MetaNetX MNXR124771

23. MAR01512, EC 5.3.3.5
   zymosterol => 5alpha-cholesta-7,24-dien-3beta-ol  (cytosol)
   Genes: EBP
   Evidence: PMID 10391218, 10391219, 12133002, 2422166, 7946524
   KEGG R04804; MetaNetX MNXR109128, MNXR96689

24. MAR01516, EC 1.14.21.6
   5alpha-cholesta-7,24-dien-3beta-ol + H+ + NADPH + O2 => 7-dehydrodesmosterol + 2 H2O + NADP+  (cytosol)
   Genes: SC5D
   Evidence: PMID 12189593, 12812989, 11969204
   KEGG R04667; MetaNetX MNXR101244, MNXR109034

25. MAR01519, EC 1.3.1.21
   7-dehydrodesmosterol + H+ + NADPH => desmosterol + NADP+  (cytosol)
   Genes: DHCR7
   Evidence: PMID 9465114, 15670717, 9465114, 11111101
   KEGG R03724; MetaNetX MNXR124776, MNXR97383

26. MAR01526, EC 1.3.1.72
   desmosterol + H+ + NADPH => cholesterol + NADP+  (cytosol)
   Genes: DHCR24
   Evidence: PMID 11519011, 15670717, 7946524, 9465114
   KEGG R01457; MetaNetX MNXR107005, MNXR124245 Closed in the default model.

27. MAR01496, EC 1.1.1.170
   4alpha-carboxy-4beta-methyl-5alpha-cholesta-8,24-dien-3beta-ol + NAD+ => 3-keto-4-methylzymosterol + CO2 + H+ + NADH  (cytosol)
   Genes: NSDHL
   Evidence: PMID 14506130, 10369263, 11969204, 12837764, 14506130, 7946524
   MetaNetX MNXR124238 Closed in the default model.

Subsystem: Cholesterol biosynthesis 1 (Bloch pathway)